Pathway: Monobactam biosynthesis - Stutzerimonas stutzeri RCH2
KEGG pathway psh00261
Organism: Stutzerimonas stutzeri RCH2 (Prokaryotes > Bacteria > other Gammaproteobacteria > Stutzerimonas)
Genes are placed on KEGG's reference pathway by orthology. The organism may not use every step.
Class: Metabolism > Biosynthesis of other secondary metabolites

## Reactions
L-Aspartate => 4-Phospho-L-aspartate. ATP + L-Aspartate <=> ADP + 4-Phospho-L-aspartate (R00480, EC 2.7.2.4). Catalysed by aspartate kinase: Psest_2988, Psest_4094.
Sulfate => Adenylyl sulfate. ATP + Sulfate <=> Diphosphate + Adenylyl sulfate (R00529, EC 2.7.7.4). Catalysed by bifunctional enzyme CysN/CysC: Psest_3293; sulfate adenylyltransferase subunit 2: Psest_3294.
Pyruvate + L-Aspartate 4-semialdehyde => (2S,4S)-4-Hydroxy-2,3,4,5-tetrahydrodipicolinate. L-Aspartate 4-semialdehyde + Pyruvate <=> (2S,4S)-4-Hydroxy-2,3,4,5-tetrahydrodipicolinate + H2O (R10147, EC 4.3.3.7). Catalysed by 4-hydroxy-tetrahydrodipicolinate synthase: Psest_1515.
(2S,4S)-4-Hydroxy-2,3,4,5-tetrahydrodipicolinate => 2,3,4,5-Tetrahydrodipicolinate. 2,3,4,5-Tetrahydrodipicolinate + NAD+ + H2O <=> (2S,4S)-4-Hydroxy-2,3,4,5-tetrahydrodipicolinate + NADH + H+ (R04198, EC 1.17.1.8). Catalysed by 4-hydroxy-tetrahydrodipicolinate reductase: Psest_0966.
(2S,4S)-4-Hydroxy-2,3,4,5-tetrahydrodipicolinate => 2,3,4,5-Tetrahydrodipicolinate. 2,3,4,5-Tetrahydrodipicolinate + NADP+ + H2O <=> (2S,4S)-4-Hydroxy-2,3,4,5-tetrahydrodipicolinate + NADPH + H+ (R04199, EC 1.17.1.8). Catalysed by 4-hydroxy-tetrahydrodipicolinate reductase: Psest_0966.

## Other genes on the map
Psest_2588: aspartate semialdehyde dehydrogenase [K00133; EC 1.2.1.11]
